L_lactis_310 (DriesClose/Validation-PaRMMoSaHN): phosphatidate metabolism, as a signaling molecule
Organism: an organism or community that the file does not name
14 reactions and 1 gene.

- ATP + 1,2-Diacyl-sn-glycerol ⇌ ADP + 1,2-diacyl-sn-glycerol 3-phosphate in the cytosol. ATP:1,2-diacylglycerol 3-phosphotransferase (EC 2.7.1.107), encoded by MAHDIM_02735. KEGG R02240; MetaNetX MNXR107399.
- ATP + 1,2-Diacyl-sn-glycerol didodecanoyl → ADP + 1,2-didodecanoyl-sn-glycerol 3-phosphate in the cytosol. diacylglycerol kinase (n-C12:0) (EC 2.7.1.107), encoded by MAHDIM_02735.
- ATP + 1,2-Diacyl-sn-glycerol ditetradecanoyl → ADP + 1,2-ditetradecanoyl-sn-glycerol 3-phosphate in the cytosol. diacylglycerol kinase (n-C14:0) (EC 2.7.1.107), encoded by MAHDIM_02735.
- ATP + 1,2-Diacyl-sn-glycerol ditetradec-7-enoyl → ADP + 1,2-ditetradec-7-enoyl-sn-glycerol 3-phosphate in the cytosol. diacylglycerol kinase (n-C14:1) (EC 2.7.1.107), encoded by MAHDIM_02735.
- ATP + 1,2-Diacyl-sn-glycerol dihexadecanoyl → ADP + 1,2-dihexadecanoyl-sn-glycerol 3-phosphate in the cytosol. diacylglycerol kinase (n-C16:0) (EC 2.7.1.107), encoded by MAHDIM_02735.
- ATP + 1,2-Diacyl-sn-glycerol dihexadec-9-enoyl → ADP + 1,2-dihexadec-9-enoyl-sn-glycerol 3-phosphate in the cytosol. diacylglycerol kinase (n-C16:1) (EC 2.7.1.107), encoded by MAHDIM_02735.
- ATP + 1,2-Diacyl-sn-glycerol dioctadecanoyl → ADP + 1,2-dioctadecanoyl-sn-glycerol 3-phosphate in the cytosol. diacylglycerol kinase (n-C18:0) (EC 2.7.1.107), encoded by MAHDIM_02735.
- ATP + 1,2-Diacyl-sn-glycerol dioctadec-11-enoyl → ADP + 1,2-dioctadec-11-enoyl-sn-glycerol 3-phosphate in the cytosol. diacylglycerol kinase (n-C18:1) (EC 2.7.1.107), encoded by MAHDIM_02735.
- ATP + 1,2-Diisoheptadecanoyl-sn-glycerol → ADP + 1,2-diisoheptadecanoyl-sn-glycerol 3-phosphate in the cytosol. isoheptadecanoyl-Diacylglycerol kinase (EC 2.7.1.107), encoded by MAHDIM_02735.
- ATP + 1,2-Dianteisoheptadecanoyl-sn-glycerol → ADP + 1,2-dianteisoheptadecanoyl-sn-glycerol 3-phosphate in the cytosol. anteisoheptadecanoyl-Diacylglycerol kinase (EC 2.7.1.107), encoded by MAHDIM_02735.
- ATP + 1,2-Diisotetradecanoyl-sn-glycerol → ADP + 1,2-diisotetradecanoyl-sn-glycerol 3-phosphate in the cytosol. isotetradecanoyl-Diacylglycerol kinase (EC 2.7.1.107), encoded by MAHDIM_02735.
- ATP + 1,2-Diisopentadecanoyl-sn-glycerol → ADP + 1,2-diisopentadecanoyl-sn-glycerol 3-phosphate in the cytosol. isopentadecanoyl-Diacylglycerol kinase (EC 2.7.1.107), encoded by MAHDIM_02735.
- ATP + 1,2-Dianteisopentadecanoyl-sn-glycerol → ADP + 1,2-dianteisopentadecanoyl-sn-glycerol 3-phosphate in the cytosol. anteisopentadecanoyl-Diacylglycerol kinase (EC 2.7.1.107), encoded by MAHDIM_02735.
- ATP + 1,2-Diisohexadecanoyl-sn-glycerol → ADP + 1,2-diisohexadecanoyl-sn-glycerol 3-phosphate in the cytosol. isohexadecanoyl-Diacylglycerol kinase (EC 2.7.1.107), encoded by MAHDIM_02735.